filtered-Reactions.tbl (DriesClose/Validation-PaRMMoSaHN): CMP-legionaminate biosynthesis I
Organism: an organism or community that the file does not name
3 reactions and 2 genes.

1. L-glutamine:D-fructose-6-phosphate isomerase (deaminating), EC 2.6.1.16, 5.3.1.19
   L-Glutamine + D-fructose-6-phosphate ⇌ L-Glutamate + D-Glucosamine phosphate  (cytosol)
   Genes: HFBJIN_01390

2. L-glutamine:D-fructose-6-phosphate isomerase (deaminating), EC 2.6.1.16, 5.3.1.19
   L-Glutamine + 6-O-phosphonato-beta-D-fructofuranose ⇌ L-Glutamate + D-Glucosamine phosphate  (cytosol)
   Genes: HFBJIN_01390

3. D-Glucosamine 1-phosphate 1,6-phosphomutase, EC 5.4.2.10
   D-Glucosamine1-phosphate ⇌ D-Glucosamine phosphate  (cytosol)
   Genes: HFBJIN_01245